One subsystem of Path2Models BMID000000140300, a genome-scale metabolic model of Streptococcus pneumoniae (strain 670-6B): 1 reaction and 4 genes.
The model assigns no subsystems; reactions are grouped by the KEGG pathway of their KEGG reaction, so a group may be only a fragment of its pathway. Arrows are two-way because the pipeline did not curate directions.

1. sedoheptulose-7-phosphate:D-glyceraldehyde-3-phosphate glycolaldehydetransferase, EC 2.2.1.-, 2.2.1.1
   sedoheptulose 7-phosphate(2-) + 1-deoxy-1-imino-D-erythrose 4-phosphate <-> 3-amino-3-deoxy-D-fructose 6-phosphate + D-ribose 5-phosphate  (intracellular)
   Genes: SP670_1700 or SP670_2110 or SP670_2271 or SP670_2272
   KEGG R06590

Genes: SP670_1700, SP670_2110, SP670_2271, SP670_2272

Subsystem: Biosynthesis of ansamycins